Energy Metabolism in Bifidobacterium pseudolongum PV8 2
Subsystem of EMBL GEMs Bifidobacterium pseudolongum PV8 2, a genome-scale metabolic model of Bifidobacterium pseudolongum PV8 2. It holds 3 reactions and 1 gene.
The model file names no subsystems; reactions are grouped by the subsystem or pathway that their identifiers have in BiGG, VMH, KEGG or MetaCyc, so a group may be only a fragment of its pathway.

1. Quinon:iron(III) oxidoreductase
   2 Fe3+ [extracellular space] + Ubiquinol [cytosol] => 2 Fe2+ [extracellular space] + 2 H+ [extracellular space] + Ubiquinone [cytosol]

2. NAD:FAD oxidoreductase
   FADH2 + 2 NAD+ + Ferredoxin (reduced form 4:2) <=> FAD + 2 NADH + Ferredoxin (oxidized form 4:2)  (cytosol)

3. Succinate dehydrogenase cytochrome b
   FADH2 + Ubiquinone => FAD + Ubiquinol  (cytosol)
   Genes: WP_039172395.1